Cardiolipin Biosynthesis CL(14:0/17:0/i-17:0/i-24:0) (SMP0200455)

Organism: Homo sapiens
Category: Metabolite Pathway / Metabolic

Summary:
Cardiolipin (CL) is an important component of the inner mitochondrial membrane where it constitutes about 20% of the total lipid composition. It is essential for the optimal function of numerous enzymes that are involved in mitochondrial energy metabolism (Wikipedia). Cardiolipin biosynthesis occurs mainly in the mitochondria, but there also exists an alternative synthesis route for CDP-diacylglycerol that takes place in the endoplasmic reticulum. This second route may supplement this pathway. All membrane-localized enzymes are coloured dark green in the image. First, dihydroxyacetone phosphate (or glycerone phosphate) from glycolysis is used by the cytosolic enzyme glycerol-3-phosphate dehydrogenase [NAD(+)] to synthesize sn-glycerol 3-phosphate. Second, the mitochondrial outer membrane enzyme glycerol-3-phosphate acyltransferase esterifies an acyl-group to the sn-1 position of sn-glycerol 3-phosphate to form 1-acyl-sn-glycerol 3-phosphate (lysophosphatidic acid or LPA). Third, the enzyme 1-acyl-sn-glycerol-3-phosphate acyltransferase converts LPA into phosphatidic acid (PA or 1,2-diacyl-sn-glycerol 3-phosphate) by esterifying an acyl-group to the sn-2 position of the glycerol backbone. PA is then transferred to the inner mitochondrial membrane to continue cardiolipin synthesis. Fourth, magnesium-dependent phosphatidate cytidylyltransferase catalyzes the conversion of PA into CDP-diacylglycerol. Fifth, CDP-diacylglycerol--glycerol-3-phosphate 3-phosphatidyltransferase synthesizes phosphatidylglycerophosphate (PGP). Sixth, phosphatidylglycerophosphatase and protein-tyrosine phosphatase dephosphorylates PGP to form phosphatidylglycerol (PG). Last, cardiolipin synthase catalyzes the synthesis of cardiolipin by transferring a phosphatidyl group from a second CDP-diacylglycerol to PG. It requires a divalent metal cation cofactor.

Reactions among these elements:
1. Dihydroxyacetone phosphate + NADH => Glycerol 3-phosphate + NAD; catalyst: Glycerol-3-phosphate dehydrogenase [NAD(+)], cytoplasmic (GPD1)
2. Tetradecanoyl-CoA  + Glycerol 3-phosphate => Coenzyme A + LysoPA(14:0/0:0); catalyst: Glycerol-3-phosphate acyltransferase (GPAM), glycerol-3-phosphate acyltransferase

Proteins:
Glycerol-3-phosphate dehydrogenase [NAD(+)], cytoplasmic (GPD1, P21695); 1-Acyl-sn-glycerol-3-phosphate acyltransferase epsilon (AGPAT5, Q9NUQ2); Phosphatidate cytidylyltransferase 2 (CDS2, O95674); CDP-diacylglycerol--glycerol-3-phosphate 3-phosphatidyltransferase, mitochondrial (PGS1, Q32NB8); Phosphatidylglycerophosphatase and protein-tyrosine phosphatase 1 (PTPMT1, Q8WUK0); Cardiolipin synthase (CRLS1, Q9UJA2); Glycerol-3-phosphate acyltransferase

Genes in the diagram:
GPAM

Metabolites:
CDP-DG(i-17:0/i-24:0); Coenzyme A; Cytidine monophosphate; Cytidine triphosphate; Dihydroxyacetone phosphate; Glycerol 3-phosphate; Heptadecanoyl-CoA; Hydrogen Ion; LysoPA(14:0/0:0); NAD; NADH; PG(16:0/16:0); PGP(14:0/17:0); Phosphate; Pyrophosphate; Tetradecanoyl-CoA ; Water

References:
PMID 16678169, PMID 21173190, PMID 22409430, PMID 16460752, PMID 24549054, PMID 7772607, PMID 14702039, PMID 17974005